modelSCE_Inulinase (edkerk/pcSecYeastSpecies): Reactions with no subsystem (part 79 of 128)
Organism: Saccharomyces cerevisiae S288C
21267 reactions and 874 genes.

- YLL061W_peptide → YLL061W_translocate_1 in the cytoplasm. YLL061W_Post_translation_PSTA_sec_RAC_complex, no gene assigned.
- H2O + ATP + YLL061W_translocate_1 → H+ + phosphate + ADP + YLL061W_translocate_2 in the cytoplasm. YLL061W_Post_translation_PSTA_sec_Ssa1_Ydj1_Snl1_complex, no gene assigned.
- YLL061W_translocate_2 → YLL061W_translocate_3 in the cytoplasm. YLL061W_Post_translation_PSTA_sec_SEC61SEC63C_complex, no gene assigned.
- YLL062C_peptide → YLL062C_folding in the cytoplasm. YLL062C folding into c, no gene assigned.
- YLL062C_folding → YLL062C_misfolding in the cytoplasm. YLL062C Misfolding, no gene assigned.
- YLL062C_misfolding → YLL062C_subunit in the cytoplasm. YLL062C Misfolding, no gene assigned.
- 421 H2O + 421 ATP + YLL062C_subunit → 421 H+ + 421 phosphate + 26 L-glutamate + 8 L-methionine + 15 L-alanine + 7 L-glutamine + 421 ADP + 17 L-aspartate + 23 L-glycine + 12 L-arginine + 21 L-asparagine + 23 L-serine + 4 L-cysteine + 8 L-histidine + 32 L-isoleucine + 17 L-proline + 16 L-threonine + 6 L-tryptophan + 12 L-tyrosine + 27 L-leucine + 21 L-lysine + 15 L-phenylalanine + 15 L-valine in the cytoplasm. r_YLL062C_subunit_degradation, no gene assigned.
- YLR011W_peptide → YLR011W_folding in the cytoplasm. YLR011W folding into c, no gene assigned.
- YLR011W_folding → YLR011W_misfolding in the cytoplasm. YLR011W Misfolding, no gene assigned.
- YLR011W_misfolding → YLR011W_subunit in the cytoplasm. YLR011W Misfolding, no gene assigned.
- 248 H2O + 248 ATP + YLR011W_subunit → 248 H+ + 248 phosphate + 13 L-glutamate + 4 L-methionine + 13 L-alanine + 10 L-glutamine + 248 ADP + 11 L-aspartate + 12 L-glycine + 7 L-arginine + 8 L-asparagine + 10 L-serine + 3 L-cysteine + 5 L-histidine + 19 L-isoleucine + 10 L-proline + 6 L-threonine + 3 L-tryptophan + 7 L-tyrosine + 18 L-leucine + 13 L-lysine + L-phenylalanine + 19 L-valine in the cytoplasm. r_YLR011W_subunit_degradation, no gene assigned.
- YLR017W_peptide → YLR017W_folding in the cytoplasm. YLR017W folding into c, no gene assigned.
- YLR017W_folding → YLR017W_misfolding in the cytoplasm. YLR017W Misfolding, no gene assigned.
- YLR017W_misfolding → YLR017W_subunit in the cytoplasm. YLR017W Misfolding, no gene assigned.
- 438 H2O + 438 ATP + YLR017W_subunit → 438 H+ + 438 phosphate + 23 L-glutamate + 15 L-methionine + 19 L-alanine + 9 L-glutamine + 438 ADP + 11 L-aspartate + 22 L-glycine + 15 L-arginine + 19 L-asparagine + 25 L-serine + 6 L-cysteine + 11 L-histidine + 24 L-isoleucine + 22 L-proline + 21 L-threonine + 3 L-tryptophan + 11 L-tyrosine + 24 L-leucine + 20 L-lysine + 17 L-phenylalanine + 21 L-valine in the cytoplasm. r_YLR017W_subunit_degradation, no gene assigned.
- YLR020C_peptide → YLR020C_translocate_1 in the cytoplasm. YLR020C signal peptide recognition, no gene assigned.
- YLR020C_translocate_1 → YLR020C_translocate_2 in the cytoplasm. YLR020C signal peptide recognition, no gene assigned.
- 2 H2O + 2 GTP + YLR020C_translocate_2 → H+ + 2 phosphate + 2 GDP + YLR020C_translocate_3 in the cytoplasm. Biding of YLR020C-SRPC-SRC to the translocator SEC61C SRCPC and SRC dissociation, no gene assigned.
- 2 H2O + 2 GTP + YLR020C_translocate_2 → H+ + 2 phosphate + 2 GDP + YLR020C_translocate_3 in the cytoplasm. Biding of YLR020C-SRPC-SRC to the translocator SEC61C alternative SRCPC and SRC dissociation, no gene assigned.
- YLR027C_peptide → YLR027C_folding in the cytoplasm. YLR027C folding into c, no gene assigned.
- YLR027C_folding → YLR027C_misfolding in the cytoplasm. YLR027C Misfolding, no gene assigned.
- YLR027C_misfolding → YLR027C_subunit in the cytoplasm. YLR027C Misfolding, no gene assigned.
- 543 H2O + 543 ATP + YLR027C_subunit → 543 H+ + 543 phosphate + 19 L-glutamate + 9 L-methionine + 42 L-alanine + 19 L-glutamine + 543 ADP + 20 L-aspartate + 28 L-glycine + 13 L-arginine + 20 L-asparagine + 29 L-serine + 4 L-cysteine + 13 L-histidine + 24 L-isoleucine + 18 L-proline + 27 L-threonine + 6 L-tryptophan + 14 L-tyrosine + 38 L-leucine + 29 L-lysine + 19 L-phenylalanine + 28 L-valine in the cytoplasm. r_YLR027C_subunit_degradation, no gene assigned.
- YLR028C_peptide → YLR028C_folding in the cytoplasm. YLR028C folding into c, no gene assigned.
- YLR028C_folding → YLR028C_misfolding in the cytoplasm. YLR028C Misfolding, no gene assigned.
- YLR028C_misfolding → YLR028C_subunit in the cytoplasm. YLR028C Misfolding, no gene assigned.
- 768 H2O + 768 ATP + YLR028C_subunit → 768 H+ + 768 phosphate + 35 L-glutamate + 10 L-methionine + 55 L-alanine + 24 L-glutamine + 768 ADP + 38 L-aspartate + 37 L-glycine + 25 L-arginine + 29 L-asparagine + 40 L-serine + 7 L-cysteine + 12 L-histidine + 33 L-isoleucine + 27 L-proline + 25 L-threonine + 5 L-tryptophan + 19 L-tyrosine + 53 L-leucine + 42 L-lysine + 25 L-phenylalanine + 51 L-valine in the cytoplasm. r_YLR028C_subunit_degradation, no gene assigned.
- YLR038C_peptide → YLR038C_translocate_1 in the cytoplasm. YLR038C_Post_translation_PSTA_sec_RAC_complex, no gene assigned.
- H2O + ATP + YLR038C_translocate_1 → H+ + phosphate + ADP + YLR038C_translocate_2 in the cytoplasm. YLR038C_Post_translation_PSTA_sec_Ssa1_Ydj1_Snl1_complex, no gene assigned.
- YLR038C_translocate_2 → YLR038C_translocate_3 in the cytoplasm. YLR038C_Post_translation_PSTA_sec_SEC61SEC63C_complex, no gene assigned.
- YLR043C_peptide → YLR043C_translocate_1 in the cytoplasm. YLR043C_Post_translation_PSTA_sec_RAC_complex, no gene assigned.
- H2O + ATP + YLR043C_translocate_1 → H+ + phosphate + ADP + YLR043C_translocate_2 in the cytoplasm. YLR043C_Post_translation_PSTA_sec_Ssa1_Ydj1_Snl1_complex, no gene assigned.
- YLR043C_translocate_2 → YLR043C_translocate_3 in the cytoplasm. YLR043C_Post_translation_PSTA_sec_SEC61SEC63C_complex, no gene assigned.
- YLR044C_peptide → YLR044C_folding in the cytoplasm. YLR044C folding into c, no gene assigned.
- YLR044C_folding → YLR044C_misfolding in the cytoplasm. YLR044C Misfolding, no gene assigned.
- YLR044C_misfolding → YLR044C_subunit in the cytoplasm. YLR044C Misfolding, no gene assigned.
- 731 H2O + 731 ATP + YLR044C_subunit → 731 H+ + 731 phosphate + 30 L-glutamate + 14 L-methionine + 54 L-alanine + 22 L-glutamine + 731 ADP + 29 L-aspartate + 42 L-glycine + 15 L-arginine + 29 L-asparagine + 30 L-serine + 4 L-cysteine + 12 L-histidine + 37 L-isoleucine + 26 L-proline + 44 L-threonine + 7 L-tryptophan + 17 L-tyrosine + 54 L-leucine + 35 L-lysine + 23 L-phenylalanine + 40 L-valine in the cytoplasm. r_YLR044C_subunit_degradation, no gene assigned.
- YLR047C_peptide → YLR047C_translocate_1 in the cytoplasm. YLR047C_Post_translation_PSTA_sec_RAC_complex, no gene assigned.
- H2O + ATP + YLR047C_translocate_1 → H+ + phosphate + ADP + YLR047C_translocate_2 in the cytoplasm. YLR047C_Post_translation_PSTA_sec_Ssa1_Ydj1_Snl1_complex, no gene assigned.
- YLR047C_translocate_2 → YLR047C_translocate_3 in the cytoplasm. YLR047C_Post_translation_PSTA_sec_SEC61SEC63C_complex, no gene assigned.
- 3 Glucose(3)Mannose(9)GlucoseNAc(2)-PP-dolichol + YLR047C → 3 dolichyl phosphate + YLR047C_G3M9 in the endoplasmic reticulum. YLR047C_ERNG_NG_OSTC_complex ER N-glycosylation, no gene assigned.
- 3 H2O + YLR047C_G3M9 → 3 D-glucose + YLR047C_G2M9 in the endoplasmic reticulum. YLR047C_ERNG_FLI_NG_Cwh41p_complex ER Glycan trimming I, no gene assigned.
- 3 H2O + YLR047C_G2M9 → 3 D-glucose + YLR047C_G1M9 in the endoplasmic reticulum. YLR047C_ERNG_FLII_NG_Rot2p_complex ER Glycan trimming II, no gene assigned.
- 3 H2O + YLR047C_G1M9 → 3 D-glucose + YLR047C_M9 in the endoplasmic reticulum. YLR047C_ERNG_FLIII_NG_Rot2p_complex ER Glycan trimming III, no gene assigned.
- 3 H2O + YLR047C_M9 → 3 D-mannose + YLR047C_M8 in the endoplasmic reticulum. YLR047C_ERNG_FLIV_NG_Mns1p_complex ER demanosylation I, no gene assigned.
- H2O + GTP + YLR047C_M8 → H+ + phosphate + GDP + YLR047C_M8_COP_coated in the endoplasmic reticulum. YLR047C_M8_COPII_TransM_ERGL1B_sec_Sec12p_Sar1p_Sec23p_Sec24p_Bet1p_Bos1p_complex Pre budding complex forming for soluble proteins, no gene assigned.
- 17 H2O + 17 ATP + YLR047C_M9 → 17 H+ + 17 phosphate + 17 ADP + YLR047C_M9_misf in the endoplasmic reticulum. YLR047C M9 ERAD misfold sec Kar2p complex, no gene assigned.
- YLR047C_M9_misf → YLR047C_M9_misf_G1 in the endoplasmic reticulum. YLR047C M9 ERAD2B, no gene assigned.
- 3 H2O + YLR047C_M9_misf_G1 → 3 D-mannose + YLR047C_M9_misf_G2 in the endoplasmic reticulum. YLR047C_M9_ER demanosylation_s_ERAD3A_sec_Mns1p_complex, no gene assigned.
- 3 H2O + YLR047C_M9_misf_G2 → 3 D-mannose + YLR047C_M9_misf_G3 in the endoplasmic reticulum. YLR047C_M9_ERNG_FL_NG_Htm1p_Pdi1P complex ER demanosylation, no gene assigned.
- YLR047C_M9_misf_G3 → YLR047C_M9_misf_G4 in the endoplasmic reticulum. YLR047C M9 GPImisfoldII, no gene assigned.
- YLR047C_M9_misf_G4 → YLR047C_M9_misf_G5 in the endoplasmic reticulum. YLR047C_M9_Survaliancecplx formation of misfoled protein_Yos9p_Hrd3p_Hrd1p_Usa1p_Der1p, no gene assigned.
- YLR047C_M9_misf → YLR047C_M9_misf2 in the endoplasmic reticulum. YLR047C M9 cycle accumulation, no gene assigned.
- 170 H2O + 170 ATP + YLR047C_M9_misf2 → 170 H+ + 170 phosphate + 170 ADP + YLR047C_M9_misfolding_acc in the endoplasmic reticulum. YLR047C M9 cycle accumulation sec acc kar2p complex, no gene assigned.
- YLR056W_peptide → YLR056W_translocate_1 in the cytoplasm. YLR056W_Post_translation_PSTA_sec_RAC_complex, no gene assigned.
- H2O + ATP + YLR056W_translocate_1 → H+ + phosphate + ADP + YLR056W_translocate_2 in the cytoplasm. YLR056W_Post_translation_PSTA_sec_Ssa1_Ydj1_Snl1_complex, no gene assigned.
- YLR056W_translocate_2 → YLR056W_translocate_3 in the cytoplasm. YLR056W_Post_translation_PSTA_sec_SEC61SEC63C_complex, no gene assigned.
- YLR057W_peptide → YLR057W_translocate_1 in the cytoplasm. YLR057W signal peptide recognition, no gene assigned.
- YLR057W_translocate_1 → YLR057W_translocate_2 in the cytoplasm. YLR057W signal peptide recognition, no gene assigned.
- 2 H2O + 2 GTP + YLR057W_translocate_2 → H+ + 2 phosphate + 2 GDP + YLR057W_translocate_3 in the cytoplasm. Biding of YLR057W-SRPC-SRC to the translocator SEC61C SRCPC and SRC dissociation, no gene assigned.
- 2 H2O + 2 GTP + YLR057W_translocate_2 → H+ + 2 phosphate + 2 GDP + YLR057W_translocate_3 in the cytoplasm. Biding of YLR057W-SRPC-SRC to the translocator SEC61C alternative SRCPC and SRC dissociation, no gene assigned.
- YLR058C_peptide → YLR058C_folding in the cytoplasm. YLR058C folding into c, no gene assigned.
- YLR058C_folding → YLR058C_misfolding in the cytoplasm. YLR058C Misfolding, no gene assigned.
- YLR058C_misfolding → YLR058C_subunit in the cytoplasm. YLR058C Misfolding, no gene assigned.
- 609 H2O + 609 ATP + YLR058C_subunit → 609 H+ + 609 phosphate + 29 L-glutamate + 12 L-methionine + 39 L-alanine + 15 L-glutamine + 609 ADP + 26 L-aspartate + 35 L-glycine + 23 L-arginine + 20 L-asparagine + 29 L-serine + 5 L-cysteine + 16 L-histidine + 31 L-isoleucine + 24 L-proline + 26 L-threonine + 3 L-tryptophan + 23 L-tyrosine + 37 L-leucine + 31 L-lysine + 15 L-phenylalanine + 31 L-valine in the cytoplasm. r_YLR058C_subunit_degradation, no gene assigned.
- YLR060W_peptide → YLR060W_folding in the cytoplasm. YLR060W folding into c, no gene assigned.
- YLR060W_folding → YLR060W_misfolding in the cytoplasm. YLR060W Misfolding, no gene assigned.
- YLR060W_misfolding → YLR060W_subunit in the cytoplasm. YLR060W Misfolding, no gene assigned.
- 773 H2O + 773 ATP + YLR060W_subunit → 773 H+ + 773 phosphate + 47 L-glutamate + 14 L-methionine + 37 L-alanine + 18 L-glutamine + 773 ADP + 40 L-aspartate + 28 L-glycine + 25 L-arginine + 32 L-asparagine + 38 L-serine + 9 L-cysteine + 15 L-histidine + 43 L-isoleucine + 30 L-proline + 30 L-threonine + 4 L-tryptophan + 17 L-tyrosine + 55 L-leucine + 46 L-lysine + 29 L-phenylalanine + 39 L-valine in the cytoplasm. r_YLR060W_subunit_degradation, no gene assigned.
- YLR070C_peptide → YLR070C_folding in the cytoplasm. YLR070C folding into c, no gene assigned.
- YLR070C_folding → YLR070C_misfolding in the cytoplasm. YLR070C Misfolding, no gene assigned.
- YLR070C_misfolding → YLR070C_subunit in the cytoplasm. YLR070C Misfolding, no gene assigned.
- 462 H2O + 462 ATP + YLR070C_subunit → 462 H+ + 462 phosphate + 26 L-glutamate + 6 L-methionine + 26 L-alanine + 8 L-glutamine + 462 ADP + 18 L-aspartate + 32 L-glycine + 11 L-arginine + 11 L-asparagine + 21 L-serine + 7 L-cysteine + 9 L-histidine + 31 L-isoleucine + 20 L-proline + 21 L-threonine + 10 L-tyrosine + 25 L-leucine + 26 L-lysine + 17 L-phenylalanine + 32 L-valine in the cytoplasm. r_YLR070C_subunit_degradation, no gene assigned.
- YLR081W_peptide → YLR081W_translocate_1 in the cytoplasm. YLR081W_Post_translation_PSTA_sec_RAC_complex, no gene assigned.
- H2O + ATP + YLR081W_translocate_1 → H+ + phosphate + ADP + YLR081W_translocate_2 in the cytoplasm. YLR081W_Post_translation_PSTA_sec_Ssa1_Ydj1_Snl1_complex, no gene assigned.
- YLR081W_translocate_2 → YLR081W_translocate_3 in the cytoplasm. YLR081W_Post_translation_PSTA_sec_SEC61SEC63C_complex, no gene assigned.
- YLR092W_peptide → YLR092W_translocate_1 in the cytoplasm. YLR092W_Post_translation_PSTA_sec_RAC_complex, no gene assigned.
- H2O + ATP + YLR092W_translocate_1 → H+ + phosphate + ADP + YLR092W_translocate_2 in the cytoplasm. YLR092W_Post_translation_PSTA_sec_Ssa1_Ydj1_Snl1_complex, no gene assigned.
- YLR092W_translocate_2 → YLR092W_translocate_3 in the cytoplasm. YLR092W_Post_translation_PSTA_sec_SEC61SEC63C_complex, no gene assigned.
- YLR099C_peptide → YLR099C_folding in the cytoplasm. YLR099C folding into c, no gene assigned.
- YLR099C_folding → YLR099C_misfolding in the cytoplasm. YLR099C Misfolding, no gene assigned.
- YLR099C_misfolding → YLR099C_subunit in the cytoplasm. YLR099C Misfolding, no gene assigned.
- 512 H2O + 512 ATP + YLR099C_subunit → 512 H+ + 512 phosphate + 18 L-glutamate + 10 L-methionine + 24 L-alanine + 14 L-glutamine + 512 ADP + 19 L-aspartate + 16 L-glycine + 14 L-arginine + 26 L-asparagine + 28 L-serine + 5 L-cysteine + 13 L-histidine + 25 L-isoleucine + 21 L-proline + 27 L-threonine + 7 L-tryptophan + 19 L-tyrosine + 30 L-leucine + 34 L-lysine + 19 L-phenylalanine + 26 L-valine in the cytoplasm. r_YLR099C_subunit_degradation, no gene assigned.
- YLR100W_peptide → YLR100W_translocate_1 in the cytoplasm. YLR100W_Post_translation_PSTA_sec_RAC_complex, no gene assigned.
- H2O + ATP + YLR100W_translocate_1 → H+ + phosphate + ADP + YLR100W_translocate_2 in the cytoplasm. YLR100W_Post_translation_PSTA_sec_Ssa1_Ydj1_Snl1_complex, no gene assigned.
- YLR100W_translocate_2 → YLR100W_translocate_3 in the cytoplasm. YLR100W_Post_translation_PSTA_sec_SEC61SEC63C_complex, no gene assigned.
- YLR109W_peptide → YLR109W_translocate_1 in the cytoplasm. YLR109W_Post_translation_PSTA_sec_RAC_complex, no gene assigned.
- H2O + ATP + YLR109W_translocate_1 → H+ + phosphate + ADP + YLR109W_translocate_2 in the cytoplasm. YLR109W_Post_translation_PSTA_sec_Ssa1_Ydj1_Snl1_complex, no gene assigned.
- YLR109W_translocate_2 → YLR109W_translocate_3 in the cytoplasm. YLR109W_Post_translation_PSTA_sec_SEC61SEC63C_complex, no gene assigned.
- YLR130C_peptide → YLR130C_translocate_1 in the cytoplasm. YLR130C signal peptide recognition, no gene assigned.
- YLR130C_translocate_1 → YLR130C_translocate_2 in the cytoplasm. YLR130C signal peptide recognition, no gene assigned.
- 2 H2O + 2 GTP + YLR130C_translocate_2 → H+ + 2 phosphate + 2 GDP + YLR130C_translocate_3 in the cytoplasm. Biding of YLR130C-SRPC-SRC to the translocator SEC61C SRCPC and SRC dissociation, no gene assigned.
- 2 H2O + 2 GTP + YLR130C_translocate_2 → H+ + 2 phosphate + 2 GDP + YLR130C_translocate_3 in the cytoplasm. Biding of YLR130C-SRPC-SRC to the translocator SEC61C alternative SRCPC and SRC dissociation, no gene assigned.
- YLR133W_peptide → YLR133W_folding in the cytoplasm. YLR133W folding into c, no gene assigned.
- YLR133W_folding → YLR133W_misfolding in the cytoplasm. YLR133W Misfolding, no gene assigned.
- YLR133W_misfolding → YLR133W_subunit in the cytoplasm. YLR133W Misfolding, no gene assigned.
- 756 H2O + 756 ATP + YLR133W_subunit → 756 H+ + 756 phosphate + 40 L-glutamate + 9 L-methionine + 31 L-alanine + 30 L-glutamine + 756 ADP + 38 L-aspartate + 27 L-glycine + 30 L-arginine + 35 L-asparagine + 61 L-serine + 6 L-cysteine + 8 L-histidine + 44 L-isoleucine + 26 L-proline + 24 L-threonine + 12 L-tryptophan + 24 L-tyrosine + 51 L-leucine + 37 L-lysine + 18 L-phenylalanine + 32 L-valine in the cytoplasm. r_YLR133W_subunit_degradation, no gene assigned.
- YLR134W_peptide → YLR134W_folding in the cytoplasm. YLR134W folding into c, no gene assigned.
- YLR134W_folding → YLR134W_misfolding in the cytoplasm. YLR134W Misfolding, no gene assigned.
- YLR134W_misfolding → YLR134W_subunit in the cytoplasm. YLR134W Misfolding, no gene assigned.
- 731 H2O + 731 ATP + YLR134W_subunit → 731 H+ + 731 phosphate + 32 L-glutamate + 15 L-methionine + 52 L-alanine + 20 L-glutamine + 731 ADP + 28 L-aspartate + 40 L-glycine + 19 L-arginine + 29 L-asparagine + 27 L-serine + 4 L-cysteine + 14 L-histidine + 37 L-isoleucine + 27 L-proline + 42 L-threonine + 7 L-tryptophan + 18 L-tyrosine + 55 L-leucine + 33 L-lysine + 21 L-phenylalanine + 44 L-valine in the cytoplasm. r_YLR134W_subunit_degradation, no gene assigned.
- YLR138W_peptide → YLR138W_translocate_1 in the cytoplasm. YLR138W_Post_translation_PSTA_sec_RAC_complex, no gene assigned.
- H2O + ATP + YLR138W_translocate_1 → H+ + phosphate + ADP + YLR138W_translocate_2 in the cytoplasm. YLR138W_Post_translation_PSTA_sec_Ssa1_Ydj1_Snl1_complex, no gene assigned.
- YLR138W_translocate_2 → YLR138W_translocate_3 in the cytoplasm. YLR138W_Post_translation_PSTA_sec_SEC61SEC63C_complex, no gene assigned.
- YLR143W_peptide → YLR143W_folding in the cytoplasm. YLR143W folding into c, no gene assigned.
- YLR143W_folding → YLR143W_misfolding in the cytoplasm. YLR143W Misfolding, no gene assigned.
- YLR143W_misfolding → YLR143W_subunit in the cytoplasm. YLR143W Misfolding, no gene assigned.
- 890 H2O + 890 ATP + YLR143W_subunit → 890 H+ + 890 phosphate + 48 L-glutamate + 16 L-methionine + 25 L-alanine + 34 L-glutamine + 890 ADP + 42 L-aspartate + 39 L-glycine + 26 L-arginine + 48 L-asparagine + 51 L-serine + 15 L-cysteine + 20 L-histidine + 46 L-isoleucine + 24 L-proline + 31 L-threonine + 6 L-tryptophan + 22 L-tyrosine + 74 L-leucine + 45 L-lysine + 30 L-phenylalanine + 44 L-valine in the cytoplasm. r_YLR143W_subunit_degradation, no gene assigned.
- YLR146C_peptide → YLR146C_folding in the cytoplasm. YLR146C folding into c, no gene assigned.
- YLR146C_folding → YLR146C_misfolding in the cytoplasm. YLR146C Misfolding, no gene assigned.
- YLR146C_misfolding → YLR146C_subunit in the cytoplasm. YLR146C Misfolding, no gene assigned.
- 390 H2O + 390 ATP + YLR146C_subunit → 390 H+ + 390 phosphate + 20 L-glutamate + 8 L-methionine + 15 L-alanine + 13 L-glutamine + 390 ADP + 21 L-aspartate + 17 L-glycine + 9 L-arginine + 18 L-asparagine + 20 L-serine + 5 L-cysteine + 7 L-histidine + 23 L-isoleucine + 13 L-proline + 14 L-threonine + 3 L-tryptophan + 11 L-tyrosine + 25 L-leucine + 19 L-lysine + 19 L-phenylalanine + 21 L-valine in the cytoplasm. r_YLR146C_subunit_degradation, no gene assigned.
- YLR153C_peptide → YLR153C_folding in the cytoplasm. YLR153C folding into c, no gene assigned.
- YLR153C_folding → YLR153C_misfolding in the cytoplasm. YLR153C Misfolding, no gene assigned.
- YLR153C_misfolding → YLR153C_subunit in the cytoplasm. YLR153C Misfolding, no gene assigned.
- 887 H2O + 887 ATP + YLR153C_subunit → 887 H+ + 887 phosphate + 40 L-glutamate + 12 L-methionine + 56 L-alanine + 18 L-glutamine + 887 ADP + 40 L-aspartate + 58 L-glycine + 31 L-arginine + 27 L-asparagine + 41 L-serine + 6 L-cysteine + 22 L-histidine + 42 L-isoleucine + 36 L-proline + 42 L-threonine + 13 L-tryptophan + 31 L-tyrosine + 49 L-leucine + 40 L-lysine + 20 L-phenylalanine + 60 L-valine in the cytoplasm. r_YLR153C_subunit_degradation, no gene assigned.
- YLR155C_peptide → YLR155C_translocate_1 in the cytoplasm. YLR155C signal peptide recognition, no gene assigned.
- YLR155C_translocate_1 → YLR155C_translocate_2 in the cytoplasm. YLR155C signal peptide recognition, no gene assigned.
- 2 H2O + 2 GTP + YLR155C_translocate_2 → H+ + 2 phosphate + 2 GDP + YLR155C_translocate_3 in the cytoplasm. Biding of YLR155C-SRPC-SRC to the translocator SEC61C SRCPC and SRC dissociation, no gene assigned.
- 2 H2O + 2 GTP + YLR155C_translocate_2 → H+ + 2 phosphate + 2 GDP + YLR155C_translocate_3 in the cytoplasm. Biding of YLR155C-SRPC-SRC to the translocator SEC61C alternative SRCPC and SRC dissociation, no gene assigned.
- 3 Glucose(3)Mannose(9)GlucoseNAc(2)-PP-dolichol + YLR155C → 3 dolichyl phosphate + YLR155C_G3M9 in the endoplasmic reticulum. YLR155C_ERNG_NG_OSTC_complex ER N-glycosylation, no gene assigned.
- 3 H2O + YLR155C_G3M9 → 3 D-glucose + YLR155C_G2M9 in the endoplasmic reticulum. YLR155C_ERNG_FLI_NG_Cwh41p_complex ER Glycan trimming I, no gene assigned.
- 3 H2O + YLR155C_G2M9 → 3 D-glucose + YLR155C_G1M9 in the endoplasmic reticulum. YLR155C_ERNG_FLII_NG_Rot2p_complex ER Glycan trimming II, no gene assigned.
- 3 H2O + YLR155C_G1M9 → 3 D-glucose + YLR155C_M9 in the endoplasmic reticulum. YLR155C_ERNG_FLIII_NG_Rot2p_complex ER Glycan trimming III, no gene assigned.
- 3 H2O + YLR155C_M9 → 3 D-mannose + YLR155C_M8 in the endoplasmic reticulum. YLR155C_ERNG_FLIV_NG_Mns1p_complex ER demanosylation I, no gene assigned.
- H2O + GTP + YLR155C_M8 → H+ + phosphate + GDP + YLR155C_M8_COP_coated in the endoplasmic reticulum. YLR155C_M8_s_COPII_normal_ERGL1A_sec_Sec12p_Sar1p_Sec23p_Sec24p_Erv29p_Bet1p_Bos1p_complex Pre budding complex forming for soluble proteins, no gene assigned.
- 9 H2O + 9 ATP + YLR155C_M9 → 9 H+ + 9 phosphate + 9 ADP + YLR155C_M9_misf in the endoplasmic reticulum. YLR155C M9 ERAD misfold sec Kar2p complex, no gene assigned.
- YLR155C_M9_misf → YLR155C_M9_misf_G1 in the endoplasmic reticulum. YLR155C M9 ERAD2B, no gene assigned.
- 3 H2O + YLR155C_M9_misf_G1 → 3 D-mannose + YLR155C_M9_misf_G2 in the endoplasmic reticulum. YLR155C_M9_ER demanosylation_s_ERAD3A_sec_Mns1p_complex, no gene assigned.
- 3 H2O + YLR155C_M9_misf_G2 → 3 D-mannose + YLR155C_M9_misf_G3 in the endoplasmic reticulum. YLR155C_M9_ERNG_FL_NG_Htm1p_Pdi1P complex ER demanosylation, no gene assigned.
- YLR155C_M9_misf_G3 → YLR155C_M9_misf_G4 in the endoplasmic reticulum. YLR155C M9 GPImisfoldII, no gene assigned.
- YLR155C_M9_misf_G4 → YLR155C_M9_misf_G5 in the endoplasmic reticulum. YLR155C_M9_Survaliancecplx formation of misfoled protein_Yos9p_Hrd3p_Hrd1p_Usa1p_Der1p, no gene assigned.
- YLR155C_M9_misf → YLR155C_M9_misf2 in the endoplasmic reticulum. YLR155C M9 cycle accumulation, no gene assigned.
- 90 H2O + 90 ATP + YLR155C_M9_misf2 → 90 H+ + 90 phosphate + 90 ADP + YLR155C_M9_misfolding_acc in the endoplasmic reticulum. YLR155C M9 cycle accumulation sec acc kar2p complex, no gene assigned.
- YLR157C_peptide → YLR157C_translocate_1 in the cytoplasm. YLR157C signal peptide recognition, no gene assigned.
- YLR157C_translocate_1 → YLR157C_translocate_2 in the cytoplasm. YLR157C signal peptide recognition, no gene assigned.
- 2 H2O + 2 GTP + YLR157C_translocate_2 → H+ + 2 phosphate + 2 GDP + YLR157C_translocate_3 in the cytoplasm. Biding of YLR157C-SRPC-SRC to the translocator SEC61C SRCPC and SRC dissociation, no gene assigned.
- 2 H2O + 2 GTP + YLR157C_translocate_2 → H+ + 2 phosphate + 2 GDP + YLR157C_translocate_3 in the cytoplasm. Biding of YLR157C-SRPC-SRC to the translocator SEC61C alternative SRCPC and SRC dissociation, no gene assigned.
- 3 Glucose(3)Mannose(9)GlucoseNAc(2)-PP-dolichol + YLR157C → 3 dolichyl phosphate + YLR157C_G3M9 in the endoplasmic reticulum. YLR157C_ERNG_NG_OSTC_complex ER N-glycosylation, no gene assigned.
- 3 H2O + YLR157C_G3M9 → 3 D-glucose + YLR157C_G2M9 in the endoplasmic reticulum. YLR157C_ERNG_FLI_NG_Cwh41p_complex ER Glycan trimming I, no gene assigned.
- 3 H2O + YLR157C_G2M9 → 3 D-glucose + YLR157C_G1M9 in the endoplasmic reticulum. YLR157C_ERNG_FLII_NG_Rot2p_complex ER Glycan trimming II, no gene assigned.
- 3 H2O + YLR157C_G1M9 → 3 D-glucose + YLR157C_M9 in the endoplasmic reticulum. YLR157C_ERNG_FLIII_NG_Rot2p_complex ER Glycan trimming III, no gene assigned.
- 3 H2O + YLR157C_M9 → 3 D-mannose + YLR157C_M8 in the endoplasmic reticulum. YLR157C_ERNG_FLIV_NG_Mns1p_complex ER demanosylation I, no gene assigned.
- H2O + GTP + YLR157C_M8 → H+ + phosphate + GDP + YLR157C_M8_COP_coated in the endoplasmic reticulum. YLR157C_M8_s_COPII_normal_ERGL1A_sec_Sec12p_Sar1p_Sec23p_Sec24p_Erv29p_Bet1p_Bos1p_complex Pre budding complex forming for soluble proteins, no gene assigned.
- 9 H2O + 9 ATP + YLR157C_M9 → 9 H+ + 9 phosphate + 9 ADP + YLR157C_M9_misf in the endoplasmic reticulum. YLR157C M9 ERAD misfold sec Kar2p complex, no gene assigned.
- YLR157C_M9_misf → YLR157C_M9_misf_G1 in the endoplasmic reticulum. YLR157C M9 ERAD2B, no gene assigned.
- 3 H2O + YLR157C_M9_misf_G1 → 3 D-mannose + YLR157C_M9_misf_G2 in the endoplasmic reticulum. YLR157C_M9_ER demanosylation_s_ERAD3A_sec_Mns1p_complex, no gene assigned.
- 3 H2O + YLR157C_M9_misf_G2 → 3 D-mannose + YLR157C_M9_misf_G3 in the endoplasmic reticulum. YLR157C_M9_ERNG_FL_NG_Htm1p_Pdi1P complex ER demanosylation, no gene assigned.
- YLR157C_M9_misf_G3 → YLR157C_M9_misf_G4 in the endoplasmic reticulum. YLR157C M9 GPImisfoldII, no gene assigned.
- YLR157C_M9_misf_G4 → YLR157C_M9_misf_G5 in the endoplasmic reticulum. YLR157C_M9_Survaliancecplx formation of misfoled protein_Yos9p_Hrd3p_Hrd1p_Usa1p_Der1p, no gene assigned.
- YLR157C_M9_misf → YLR157C_M9_misf2 in the endoplasmic reticulum. YLR157C M9 cycle accumulation, no gene assigned.
- 90 H2O + 90 ATP + YLR157C_M9_misf2 → 90 H+ + 90 phosphate + 90 ADP + YLR157C_M9_misfolding_acc in the endoplasmic reticulum. YLR157C M9 cycle accumulation sec acc kar2p complex, no gene assigned.
- YLR158C_peptide → YLR158C_translocate_1 in the cytoplasm. YLR158C signal peptide recognition, no gene assigned.
- YLR158C_translocate_1 → YLR158C_translocate_2 in the cytoplasm. YLR158C signal peptide recognition, no gene assigned.
- 2 H2O + 2 GTP + YLR158C_translocate_2 → H+ + 2 phosphate + 2 GDP + YLR158C_translocate_3 in the cytoplasm. Biding of YLR158C-SRPC-SRC to the translocator SEC61C SRCPC and SRC dissociation, no gene assigned.
- 2 H2O + 2 GTP + YLR158C_translocate_2 → H+ + 2 phosphate + 2 GDP + YLR158C_translocate_3 in the cytoplasm. Biding of YLR158C-SRPC-SRC to the translocator SEC61C alternative SRCPC and SRC dissociation, no gene assigned.
- 3 Glucose(3)Mannose(9)GlucoseNAc(2)-PP-dolichol + YLR158C → 3 dolichyl phosphate + YLR158C_G3M9 in the endoplasmic reticulum. YLR158C_ERNG_NG_OSTC_complex ER N-glycosylation, no gene assigned.
- 3 H2O + YLR158C_G3M9 → 3 D-glucose + YLR158C_G2M9 in the endoplasmic reticulum. YLR158C_ERNG_FLI_NG_Cwh41p_complex ER Glycan trimming I, no gene assigned.
- 3 H2O + YLR158C_G2M9 → 3 D-glucose + YLR158C_G1M9 in the endoplasmic reticulum. YLR158C_ERNG_FLII_NG_Rot2p_complex ER Glycan trimming II, no gene assigned.
- 3 H2O + YLR158C_G1M9 → 3 D-glucose + YLR158C_M9 in the endoplasmic reticulum. YLR158C_ERNG_FLIII_NG_Rot2p_complex ER Glycan trimming III, no gene assigned.
- 3 H2O + YLR158C_M9 → 3 D-mannose + YLR158C_M8 in the endoplasmic reticulum. YLR158C_ERNG_FLIV_NG_Mns1p_complex ER demanosylation I, no gene assigned.
- H2O + GTP + YLR158C_M8 → H+ + phosphate + GDP + YLR158C_M8_COP_coated in the endoplasmic reticulum. YLR158C_M8_s_COPII_normal_ERGL1A_sec_Sec12p_Sar1p_Sec23p_Sec24p_Erv29p_Bet1p_Bos1p_complex Pre budding complex forming for soluble proteins, no gene assigned.
- 9 H2O + 9 ATP + YLR158C_M9 → 9 H+ + 9 phosphate + 9 ADP + YLR158C_M9_misf in the endoplasmic reticulum. YLR158C M9 ERAD misfold sec Kar2p complex, no gene assigned.
- YLR158C_M9_misf → YLR158C_M9_misf_G1 in the endoplasmic reticulum. YLR158C M9 ERAD2B, no gene assigned.
- 3 H2O + YLR158C_M9_misf_G1 → 3 D-mannose + YLR158C_M9_misf_G2 in the endoplasmic reticulum. YLR158C_M9_ER demanosylation_s_ERAD3A_sec_Mns1p_complex, no gene assigned.
- 3 H2O + YLR158C_M9_misf_G2 → 3 D-mannose + YLR158C_M9_misf_G3 in the endoplasmic reticulum. YLR158C_M9_ERNG_FL_NG_Htm1p_Pdi1P complex ER demanosylation, no gene assigned.
- YLR158C_M9_misf_G3 → YLR158C_M9_misf_G4 in the endoplasmic reticulum. YLR158C M9 GPImisfoldII, no gene assigned.
- YLR158C_M9_misf_G4 → YLR158C_M9_misf_G5 in the endoplasmic reticulum. YLR158C_M9_Survaliancecplx formation of misfoled protein_Yos9p_Hrd3p_Hrd1p_Usa1p_Der1p, no gene assigned.
- YLR158C_M9_misf → YLR158C_M9_misf2 in the endoplasmic reticulum. YLR158C M9 cycle accumulation, no gene assigned.
- 90 H2O + 90 ATP + YLR158C_M9_misf2 → 90 H+ + 90 phosphate + 90 ADP + YLR158C_M9_misfolding_acc in the endoplasmic reticulum. YLR158C M9 cycle accumulation sec acc kar2p complex, no gene assigned.
- YLR160C_peptide → YLR160C_translocate_1 in the cytoplasm. YLR160C signal peptide recognition, no gene assigned.
- YLR160C_translocate_1 → YLR160C_translocate_2 in the cytoplasm. YLR160C signal peptide recognition, no gene assigned.
- 2 H2O + 2 GTP + YLR160C_translocate_2 → H+ + 2 phosphate + 2 GDP + YLR160C_translocate_3 in the cytoplasm. Biding of YLR160C-SRPC-SRC to the translocator SEC61C SRCPC and SRC dissociation, no gene assigned.
- 2 H2O + 2 GTP + YLR160C_translocate_2 → H+ + 2 phosphate + 2 GDP + YLR160C_translocate_3 in the cytoplasm. Biding of YLR160C-SRPC-SRC to the translocator SEC61C alternative SRCPC and SRC dissociation, no gene assigned.
- 3 Glucose(3)Mannose(9)GlucoseNAc(2)-PP-dolichol + YLR160C → 3 dolichyl phosphate + YLR160C_G3M9 in the endoplasmic reticulum. YLR160C_ERNG_NG_OSTC_complex ER N-glycosylation, no gene assigned.
- 3 H2O + YLR160C_G3M9 → 3 D-glucose + YLR160C_G2M9 in the endoplasmic reticulum. YLR160C_ERNG_FLI_NG_Cwh41p_complex ER Glycan trimming I, no gene assigned.
- 3 H2O + YLR160C_G2M9 → 3 D-glucose + YLR160C_G1M9 in the endoplasmic reticulum. YLR160C_ERNG_FLII_NG_Rot2p_complex ER Glycan trimming II, no gene assigned.
- 3 H2O + YLR160C_G1M9 → 3 D-glucose + YLR160C_M9 in the endoplasmic reticulum. YLR160C_ERNG_FLIII_NG_Rot2p_complex ER Glycan trimming III, no gene assigned.
- 3 H2O + YLR160C_M9 → 3 D-mannose + YLR160C_M8 in the endoplasmic reticulum. YLR160C_ERNG_FLIV_NG_Mns1p_complex ER demanosylation I, no gene assigned.
- H2O + GTP + YLR160C_M8 → H+ + phosphate + GDP + YLR160C_M8_COP_coated in the endoplasmic reticulum. YLR160C_M8_s_COPII_normal_ERGL1A_sec_Sec12p_Sar1p_Sec23p_Sec24p_Erv29p_Bet1p_Bos1p_complex Pre budding complex forming for soluble proteins, no gene assigned.
- 9 H2O + 9 ATP + YLR160C_M9 → 9 H+ + 9 phosphate + 9 ADP + YLR160C_M9_misf in the endoplasmic reticulum. YLR160C M9 ERAD misfold sec Kar2p complex, no gene assigned.
- YLR160C_M9_misf → YLR160C_M9_misf_G1 in the endoplasmic reticulum. YLR160C M9 ERAD2B, no gene assigned.
- 3 H2O + YLR160C_M9_misf_G1 → 3 D-mannose + YLR160C_M9_misf_G2 in the endoplasmic reticulum. YLR160C_M9_ER demanosylation_s_ERAD3A_sec_Mns1p_complex, no gene assigned.
- 3 H2O + YLR160C_M9_misf_G2 → 3 D-mannose + YLR160C_M9_misf_G3 in the endoplasmic reticulum. YLR160C_M9_ERNG_FL_NG_Htm1p_Pdi1P complex ER demanosylation, no gene assigned.
- YLR160C_M9_misf_G3 → YLR160C_M9_misf_G4 in the endoplasmic reticulum. YLR160C M9 GPImisfoldII, no gene assigned.
- YLR160C_M9_misf_G4 → YLR160C_M9_misf_G5 in the endoplasmic reticulum. YLR160C_M9_Survaliancecplx formation of misfoled protein_Yos9p_Hrd3p_Hrd1p_Usa1p_Der1p, no gene assigned.
- YLR160C_M9_misf → YLR160C_M9_misf2 in the endoplasmic reticulum. YLR160C M9 cycle accumulation, no gene assigned.
- 90 H2O + 90 ATP + YLR160C_M9_misf2 → 90 H+ + 90 phosphate + 90 ADP + YLR160C_M9_misfolding_acc in the endoplasmic reticulum. YLR160C M9 cycle accumulation sec acc kar2p complex, no gene assigned.
- YLR172C_peptide → YLR172C_folding in the cytoplasm. YLR172C folding into c, no gene assigned.
- YLR172C_folding → YLR172C_misfolding in the cytoplasm. YLR172C Misfolding, no gene assigned.
- YLR172C_misfolding → YLR172C_subunit in the cytoplasm. YLR172C Misfolding, no gene assigned.
- 390 H2O + 390 ATP + YLR172C_subunit → 390 H+ + 390 phosphate + 29 L-glutamate + 7 L-methionine + 22 L-alanine + 10 L-glutamine + 390 ADP + 19 L-aspartate + 18 L-glycine + 13 L-arginine + 10 L-asparagine + 22 L-serine + 5 L-cysteine + 6 L-histidine + 20 L-isoleucine + 11 L-proline + 14 L-threonine + 4 L-tryptophan + 14 L-tyrosine + 32 L-leucine + 18 L-lysine + 9 L-phenylalanine + 18 L-valine in the cytoplasm. r_YLR172C_subunit_degradation, no gene assigned.
- YLR174W_peptide → YLR174W_folding in the cytoplasm. YLR174W folding into c, no gene assigned.
- YLR174W_folding → YLR174W_misfolding in the cytoplasm. YLR174W Misfolding, no gene assigned.
- YLR174W_misfolding → YLR174W_subunit in the cytoplasm. YLR174W Misfolding, no gene assigned.
- 535 H2O + 535 ATP + YLR174W_subunit → 535 H+ + 535 phosphate + 31 L-glutamate + 13 L-methionine + 28 L-alanine + 13 L-glutamine + 535 ADP + 29 L-aspartate + 28 L-glycine + 19 L-arginine + 10 L-asparagine + 22 L-serine + L-cysteine + 9 L-histidine + 33 L-isoleucine + 14 L-proline + 31 L-threonine + 5 L-tryptophan + 17 L-tyrosine + 30 L-leucine + 34 L-lysine + 16 L-phenylalanine + 30 L-valine in the cytoplasm. r_YLR174W_subunit_degradation, no gene assigned.
- YLR180W_peptide → YLR180W_folding in the cytoplasm. YLR180W folding into c, no gene assigned.
- YLR180W_folding → YLR180W_misfolding in the cytoplasm. YLR180W Misfolding, no gene assigned.
- YLR180W_misfolding → YLR180W_subunit in the cytoplasm. YLR180W Misfolding, no gene assigned.
- 496 H2O + 496 ATP + YLR180W_subunit → 496 H+ + 496 phosphate + 23 L-glutamate + 8 L-methionine + 37 L-alanine + 16 L-glutamine + 496 ADP + 34 L-aspartate + 32 L-glycine + 15 L-arginine + 5 L-asparagine + 21 L-serine + 5 L-cysteine + 8 L-histidine + 28 L-isoleucine + 16 L-proline + 25 L-threonine + 4 L-tryptophan + 14 L-tyrosine + 27 L-leucine + 27 L-lysine + 12 L-phenylalanine + 26 L-valine in the cytoplasm. r_YLR180W_subunit_degradation, no gene assigned.
- YLR189C_peptide → YLR189C_folding in the cytoplasm. YLR189C folding into c, no gene assigned.
- YLR189C_folding → YLR189C_misfolding in the cytoplasm. YLR189C Misfolding, no gene assigned.
- YLR189C_misfolding → YLR189C_subunit in the cytoplasm. YLR189C Misfolding, no gene assigned.
- 1557 H2O + 1557 ATP + YLR189C_subunit → 1557 H+ + 1557 phosphate + 90 L-glutamate + 24 L-methionine + 72 L-alanine + 39 L-glutamine + 1557 ADP + 65 L-aspartate + 60 L-glycine + 55 L-arginine + 68 L-asparagine + 109 L-serine + 6 L-cysteine + 26 L-histidine + 73 L-isoleucine + 54 L-proline + 66 L-threonine + 17 L-tryptophan + 39 L-tyrosine + 99 L-leucine + 99 L-lysine + 64 L-phenylalanine + 74 L-valine in the cytoplasm. r_YLR189C_subunit_degradation, no gene assigned.
- YLR209C_peptide → YLR209C_folding in the cytoplasm. YLR209C folding into c, no gene assigned.
- YLR209C_folding → YLR209C_misfolding in the cytoplasm. YLR209C Misfolding, no gene assigned.
- YLR209C_misfolding → YLR209C_subunit in the cytoplasm. YLR209C Misfolding, no gene assigned.
- 404 H2O + 404 ATP + YLR209C_subunit → 404 H+ + 404 phosphate + 17 L-glutamate + 11 L-methionine + 23 L-alanine + 7 L-glutamine + 404 ADP + 13 L-aspartate + 28 L-glycine + 14 L-arginine + 17 L-asparagine + 19 L-serine + 5 L-cysteine + 10 L-histidine + 19 L-isoleucine + 21 L-proline + 20 L-threonine + 2 L-tryptophan + 7 L-tyrosine + 33 L-leucine + 15 L-lysine + 10 L-phenylalanine + 21 L-valine in the cytoplasm. r_YLR209C_subunit_degradation, no gene assigned.
- YLR214W_peptide → YLR214W_translocate_1 in the cytoplasm. YLR214W signal peptide recognition, no gene assigned.
- YLR214W_translocate_1 → YLR214W_translocate_2 in the cytoplasm. YLR214W signal peptide recognition, no gene assigned.
- 2 H2O + 2 GTP + YLR214W_translocate_2 → H+ + 2 phosphate + 2 GDP + YLR214W_translocate_3 in the cytoplasm. Biding of YLR214W-SRPC-SRC to the translocator SEC61C SRCPC and SRC dissociation, no gene assigned.
- 2 H2O + 2 GTP + YLR214W_translocate_2 → H+ + 2 phosphate + 2 GDP + YLR214W_translocate_3 in the cytoplasm. Biding of YLR214W-SRPC-SRC to the translocator SEC61C alternative SRCPC and SRC dissociation, no gene assigned.
- 3 Glucose(3)Mannose(9)GlucoseNAc(2)-PP-dolichol + YLR214W → 3 dolichyl phosphate + YLR214W_G3M9 in the endoplasmic reticulum. YLR214W_ERNG_NG_OSTC_complex ER N-glycosylation, no gene assigned.
- 3 H2O + YLR214W_G3M9 → 3 D-glucose + YLR214W_G2M9 in the endoplasmic reticulum. YLR214W_ERNG_FLI_NG_Cwh41p_complex ER Glycan trimming I, no gene assigned.
- 3 H2O + YLR214W_G2M9 → 3 D-glucose + YLR214W_G1M9 in the endoplasmic reticulum. YLR214W_ERNG_FLII_NG_Rot2p_complex ER Glycan trimming II, no gene assigned.
- 3 H2O + YLR214W_G1M9 → 3 D-glucose + YLR214W_M9 in the endoplasmic reticulum. YLR214W_ERNG_FLIII_NG_Rot2p_complex ER Glycan trimming III, no gene assigned.
- 3 H2O + YLR214W_M9 → 3 D-mannose + YLR214W_M8 in the endoplasmic reticulum. YLR214W_ERNG_FLIV_NG_Mns1p_complex ER demanosylation I, no gene assigned.
- H2O + GTP + YLR214W_M8 → H+ + phosphate + GDP + YLR214W_M8_COP_coated in the endoplasmic reticulum. YLR214W_M8_COPII_TransM_ERGL1B_sec_Sec12p_Sar1p_Sec23p_Sec24p_Bet1p_Bos1p_complex Pre budding complex forming for soluble proteins, no gene assigned.
- 17 H2O + 17 ATP + YLR214W_M9 → 17 H+ + 17 phosphate + 17 ADP + YLR214W_M9_misf in the endoplasmic reticulum. YLR214W M9 ERAD misfold sec Kar2p complex, no gene assigned.
- YLR214W_M9_misf → YLR214W_M9_misf_G1 in the endoplasmic reticulum. YLR214W M9 ERAD2B, no gene assigned.
- 3 H2O + YLR214W_M9_misf_G1 → 3 D-mannose + YLR214W_M9_misf_G2 in the endoplasmic reticulum. YLR214W_M9_ER demanosylation_s_ERAD3A_sec_Mns1p_complex, no gene assigned.